Arginine and proline metabolism in Streptococcus parasanguinis ATCC 903
Subsystem of AGORA2 Streptococcus parasanguinis ATCC 903, a genome-scale metabolic model of Streptococcus parasanguinis ATCC 903, version 2.01. It holds 14 reactions and 10 genes.

- S-Adenosyl-L-methionine + H+ → S-Adenosylmethioninamine + CO2 in the cytosol. Adenosylmethionine Decarboxylase (EC 4.1.1.50), no gene assigned.
- L-arginine + H2O → L-citrulline + Ammonium in the cytosol. Arginine deiminase (EC 3.5.3.6), encoded by g.3590.peg.1079 or g.3590.peg.1079.
- ATP + CO2 + Ammonium ⇌ ADP + Carbamoyl phosphate + 2 H+ in the cytosol. Carbamate kinase (EC 2.7.2.2), encoded by g.3590.peg.1662.
- N(2)-acetyl-L-ornithine + Carbamoyl phosphate → N-Acetyl-L-citrulline + phosphate in the cytosol. N-acetylornithine carbamoyltransferase (EC 2.1.3.9), encoded by 888048.3.peg.27.
- 2-Oxoglutarate + erythro-4-hydroxy-L-glutamate(1-) → 4-hydroxy-2-oxoglutarate(2-) + L-glutamate in the cytosol. L-Erythro-4-Hydroxyglutamate:2-Oxoglutarate Aminotransferase (EC 2.6.1.1), encoded by g.3590.peg.1940.
- ATP + L-glutamate → ADP + L-Glutamate 5-phosphate in the cytosol. glutamate 5-kinase (EC 2.7.2.11), encoded by 888048.3.618.peg.
- L-Glutamate 5-phosphate + H+ + NADPH ⇌ L-Glutamate 5-semialdehyde + NADP+ + phosphate in the cytosol. Glutamate-5-semialdehyde dehydrogenase, reversible (EC 1.2.1.41), encoded by 888048.3.617.peg.
- gamma-glutamyl-gamma-butyraldehyde + H2O + NADP+ ⇌ gamma-glutamyl-gamma aminobutyric acid + 2 H+ + NADPH in the cytosol. gamma-glutamyl-gamma aminobutyric acid dehydrogenase (EC 1.2.1.-), encoded by g.3590.peg.1996.
- gamma-glutamyl-gamma-butyraldehyde + H2O + NAD+ ⇌ gamma-glutamyl-gamma aminobutyric acid + 2 H+ + NADH in the cytosol. Gamma-glutamyl-gamma aminobutyric acid dehydrogenase, NAD (EC 1.2.1.-), encoded by g.3590.peg.1996.
- 5-Methylthioadenosine + H2O → 5-Methylthio-D-ribose + Adenine in the cytosol. methylthioadenosine nucleosidase (EC 3.2.2.16), encoded by g.3590.peg.1804 and g.3590.peg.1804.
- 2-Oxoglutarate + Ornithine → L-Glutamate 5-semialdehyde + L-glutamate in the cytosol. ornithine transaminase (EC 2.6.1.13), no gene assigned.
- NADP+ + L-proline ⇌ 1-Pyrroline-5-carboxylate + 2 H+ + NADPH in the cytosol. L-ProlineNADP+ 5-oxidoreductase (EC 1.5.1.2), encoded by 888048.3.peg.616.
- NAD+ + L-proline → 1-Pyrroline-5-carboxylate + 2 H+ + NADH in the cytosol. L-ProlineNAD+ 5-Oxidoreductase (EC 1.5.1.2, 1.5.99.8), encoded by g.3590.peg.1482.
- 2 H2O + 2 H+ + N2-Succinyl-L-arginine → CO2 + 2 Ammonium + N2-Succinyl-L-ornithine in the cytosol. Succinylarginine dihydrolase (EC 2.6.1.69), encoded by g.3590.peg.1079.